One subsystem of GCA_000024265.1 (dienerlab/2026_strain_course), a genome-scale metabolic model of an organism or community that the file does not name: 4 reactions and 2 genes.

1. 10-Formyltetrahydrofolate:L-glutamate ligase (ADP-forming), EC 6.3.2.12
   ATP + L-Glutamate + 10-Formyltetrahydrofolate -> Phosphate + H+ + ADP + 10-Formyl-THF-L-glutamate  (cytosol)
   Genes: CP001726_1_2776

2. 2-amino-4-hydroxy-6-hydroxymethyl-7,8-dihydropteridine:4-aminobenzoate 2-amino-4-hydroxydihydropteridine-6-methenyltransferase, EC 2.5.1.15
   ABEE + 6-hydroxymethyl dihydropterin -> H2O + Dihydropteroate  (cytosol)
   Genes: CP001726_1_2890

3. 7,8-dihydropteroate:L-glutamate ligase (ADP-forming), EC 6.3.2.12
   ATP + L-Glutamate + Dihydropteroate -> Phosphate + H+ + ADP + Dihydrofolate  (cytosol)
   Genes: CP001726_1_2776

4. 2-amino-4-hydroxy-6-hydroxymethyl-7,8-dihydropteridine-diphosphate:4-aminobenzoate 2-amino-4-hydroxydihydropteridine-6-methenyltransferase, EC 2.5.1.15
   ABEE + 2-Amino-4-hydroxy-6-hydroxymethyl-7-8-dihydropteridinediphosphate -> PPi + H+ + Dihydropteroate  (cytosol)
   Genes: CP001726_1_2890

Genes: CP001726_1_2776, CP001726_1_2890

Subsystem: tetrahydrofolate biosynthesis II